1229492.3 (emmamglass/PATHGENN): Arginine and proline metabolism
Organism: Staphylococcus aureus 08BA02176
33 reactions and 40 genes.
The model file names no subsystems; reactions are grouped by the subsystem or pathway that their identifiers have in BiGG, VMH, KEGG or MetaCyc, so a group may be only a fragment of its pathway.
The model names genes by KEGG entries, such as tphg:FUT81_09625. These are probably homologs, not this organism's own genes.

1. L-erythro-4-Hydroxyglutamate:2-oxoglutarate aminotransferase, EC 2.6.1.1, 2.6.1.23
   (2S,4R)-2-amino-4-hydroxypentanedioate + 2-Oxoglutarate ⇌ (2R)-2-hydroxy-4-oxopentanedioate + L-Glutamate  (cytosol)
   Genes: tphg:FUT81_09625

2. Amino-Acid N-Acetyltransferase, EC 2.3.1.1
   Acetyl-CoA + L-Glutamate → N-Acetyl-L-glutamate + CoA + H+  (cytosol)
   Genes: psuu:Psuf_024680 or sud:ST398NM01_0198

3. ACETYLGLUTKIN-RXN, EC 2.7.2.8
   ATP + N-Acetyl-L-glutamate ⇌ n-acetylglutamyl-phosphate + ADP  (cytosol)
   Genes: sud:ST398NM01_0196

4. N-Acetyl-G-Glutamyl-Phosphate Reductase, Irreversible, Mitochondrial, EC 1.2.1.38
   NADPH + H+ + n-acetylglutamyl-phosphate ⇌ 2-Acetamido-5-oxopentanoate + NADP + Phosphate  (cytosol)
   Genes: sud:ST398NM01_0199

5. 2-N-acetyl-L-ornithine:L-glutamate N-acetyltransferase, EC 2.3.1.35
   N-Acetylornithine + L-Glutamate ⇌ Ornithine + N-Acetyl-L-glutamate  (cytosol)
   Genes: sud:ST398NM01_0198

6. L-Ornithine Ammonia-Lyase (Cyclizing; L-Proline-Forming), EC 4.3.1.12
   Ornithine → L-Proline + NH3  (cytosol)
   Genes: car:cauri_1343

7. 1-pyrroline-5-carboxylate reductase, EC 1.5.1.2
   L-Proline + NADP ⇌ 1-Pyrroline-5-carboxylate + NADPH + 2 H+  (cytosol)
   Genes: aka:TKWG_11425 or fpla:A4U99_07255 or sar:SAR1579

8. 1-pyrroline-5-carboxylate reductase, EC 1.5.1.2
   NAD + L-Proline ⇌ NADH + 2 H+ + 1-Pyrroline-5-carboxylate  (cytosol)
   Genes: aka:TKWG_11425 or fpla:A4U99_07255 or sar:SAR1579

9. Proline Racemase, EC 5.1.1.4
   L-Proline → D-Proline  (cytosol)
   Genes: hdi:HDIA_0807

10. L-Ornithine:2-oxo-acid aminotransferase, EC 2.6.1.13
   2-Oxoglutarate + Ornithine ⇌ L-Glutamate + L-Glutamate5-semialdehyde  (cytosol)
   Genes: sug:SAPIG0940 or saub:C248_0174

11. L-Glutamate 5-semialdehyde:NAD+ oxidoreductase, EC 1.2.1.88, 1.5.1.12
   L-Glutamate5-semialdehyde + H2O + NAD ⇌ NADH + L-Glutamate + 2 H+  (cytosol)
   Genes: sud:ST398NM01_2605 or let:O77CONTIG1_03057

12. Carbamoyl-phosphate:L-ornithine carbamoyltransferase, EC 2.1.3.3
   Ornithine + Carbamoylphosphate → Phosphate + H+ + Citrulline  (cytosol)
   Genes: sam:MW2555 or sam:MW1050

13. N-(omega)-Hydroxyarginine,NADPH:oxygen oxidoreductase(nitric-oxide-forming), EC 1.14.13.165, 1.14.13.39
   2 N-(omega)-Hydroxyarginine + NADPH + 2 O2 ⇌ 2 H2O + NADP + H+ + 2 Citrulline + 2 NO  (cytosol)
   Genes: toq:HCG51_05865

14. ARGINASE-RXN, EC 3.5.3.1
   H2O + L-Arginine ⇌ Ornithine + Urea  (cytosol)
   Genes: sud:ST398NM01_2219

15. Urea:carbon-dioxide ligase (ADP-forming), EC 6.3.4.6
   ATP + Urea + H2CO3 ⇌ ADP + Phosphate + H+ + Allophanate  (cytosol)
   Genes: thw:BMG03_12635

16. Urea-1-carboxylate amidohydrolase, EC 3.5.1.54
   Allophanate + H2O + 3 H+ → 2 CO2 + 2 NH3  (cytosol)
   Genes: psb:Psyr_2720 or ndp:E2C04_14660 or rle:pRL100433 or acb:A1S_1269

17. Acetyl-Coa:Putrescine N-Acetyltransferase, EC 2.3.1.57
   Putrescine + Acetyl-CoA → N-Acetylputrescine + CoA + H+  (cytosol)
   Genes: lpak:GDS87_22850 or bcu:BCAH820_3210 or tkr:C7K43_06980 or osi:DLJ48_06215 or ssp:SSP1903

18. D-Aspartate:2-oxoglutarate aminotransferase, EC 2.6.1.21
   D-Aspartate + 4-Hydroxy-2-oxoglutarate ⇌ 4-Hydroxy-L-glutamate + Oxaloacetate  (cytosol)
   Genes: sam:MW1693

19. L-erythro-4-Hydroxyglutamate:NAD+ oxidoreductase, EC 1.5.1.12, 1.5.99.8
   NADH + 2 H+ + 4-Hydroxy-L-glutamate ⇌ L-4-Hydroxyglutamatesemialdehyde + H2O + NAD  (cytosol)
   Genes: sud:ST398NM01_2605 or let:O77CONTIG1_03057

20. Atp:L-Arginine Nomega-Phosphotransferase, EC 2.7.3.3
   L-Arginine + ATP ⇌ Phosphoarginine + ADP + H+  (cytosol)
   Genes: alp:LPB137_00180

21. HPROa, EC 1.5.1.2
   trans-4-Hydroxy-L-proline + NAD ⇌ 3-Hydroxy-L-1-pyrroline-5-carboxylate + NADH + 2 H+  (cytosol)
   Genes: aka:TKWG_11425 or fpla:A4U99_07255 or sar:SAR1579

22. L-hydroxyproline dehydrogenase (NADP), EC 1.5.1.2
   NADP + trans-4-Hydroxy-L-proline ⇌ NADPH + 2 H+ + 3-Hydroxy-L-1-pyrroline-5-carboxylate  (cytosol)
   Genes: aka:TKWG_11425 or fpla:A4U99_07255 or sar:SAR1579

23. Creatinine amidohydrolase, EC 3.5.2.10
   Creatinine + H2O ⇌ Creatine  (cytosol)
   Genes: crs:FQB35_12790

24. Creatinine iminohydrolase, EC 3.5.4.1, 3.5.4.21
   H2O + H+ + Creatinine ⇌ N-Methylhydantoin + NH3  (cytosol)
   Genes: sfa:Sfla_2548

25. 4-Guanidinobutanamide amidohydrolase, EC 3.5.1.4
   4-Guanidinobutanamide + H2O → 4-Guanidinobutanoate + NH3  (cytosol)
   Genes: lagg:B0E33_10030 or vei:Veis_0353

26. ARGDC, EC 4.1.1.19
   L-Arginine + H+ ⇌ Agmatine + CO2  (cytosol)
   Genes: spor:SporoP33_09465

27. N4-Acetylaminobutanal:NAD+ oxidoreductase, EC 1.2.1.3
   N4-Acetylaminobutanal + H2O + NAD ⇌ 4-Acetamidobutanoate + NADH + 2 H+  (cytosol)
   Genes: sar:SAR2013 or sud:ST398NM01_2164 or sud:ST398NM01_0181

28. 4-Aminobutyraldehyde:NAD+ oxidoreductase, EC 1.2.1.3
   4-Aminobutanal + H2O + NADP ⇌ NADPH + 2 H+ + GABA  (cytosol)
   Genes: sar:SAR2013 or sud:ST398NM01_2164 or sud:ST398NM01_0181

29. 1-pyrroline dehydrogenase, EC 1.2.1.-, 1.2.1.19, 1.2.1.3
   H2O + NAD + 4-Aminobutanal ⇌ NADH + 2 H+ + GABA  (cytosol)
   Genes: sar:SAR2013 or sud:ST398NM01_2164 or sud:ST398NM01_0181

30. L-Arginine,NADPH:oxygen oxidoreductase (nitric-oxide-forming), EC 1.14.13.39
   3 NADPH + 4 O2 + 2 L-Arginine + H+ → 2 NO + 4 H2O + 3 NADP + 2 Citrulline  (cytosol)
   Genes: toq:HCG51_05865

31. L-Arginine,Nadph:Oxygen Oxidoreductase (N-(Omega)-Hydroxyarginine-Forming), EC 1.14.13.39
   NADPH + O2 + L-Arginine + H+ → H2O + NADP + N-(omega)-Hydroxyarginine  (cytosol)
   Genes: toq:HCG51_05865

32. rxn05124, EC 1.4.3.-, 1.4.3.M3
   gamma-L-Glutamylputrescine + H2O + O2 → gamma-glutamyl-gamma-butyraldehyde + NH3 + H2O2  (cytosol)
   Genes: bac:BamMC406_5161

33. ARGININE-DEIMINASE-RXN, EC 3.5.3.6
   H2O + L-Arginine → NH3 + Citrulline  (cytosol)
   Genes: sud:ST398NM01_2685

Genes: psb:Psyr_2720, ndp:E2C04_14660, rle:pRL100433, acb:A1S_1269, tphg:FUT81_09625, psuu:Psuf_024680, sud:ST398NM01_0198, lpak:GDS87_22850, bcu:BCAH820_3210, tkr:C7K43_06980, osi:DLJ48_06215, ssp:SSP1903, sam:MW1693, alp:LPB137_00180, aka:TKWG_11425, fpla:A4U99_07255, sar:SAR1579, crs:FQB35_12790, sud:ST398NM01_2605, let:O77CONTIG1_03057, sfa:Sfla_2548, lagg:B0E33_10030, vei:Veis_0353, spor:SporoP33_09465, sar:SAR2013, sud:ST398NM01_2164, sud:ST398NM01_0181, sud:ST398NM01_0196, sud:ST398NM01_0199, car:cauri_1343, sug:SAPIG0940, saub:C248_0174, thw:BMG03_12635, toq:HCG51_05865, hdi:HDIA_0807, bac:BamMC406_5161, sam:MW2555, sam:MW1050, sud:ST398NM01_2219, sud:ST398NM01_2685